A KEGG organism pathway
Organism: Prochlorococcus marinus MIT 9515 (Prokaryotes > Bacteria > Cyanobacteriota > Prochlorococcus)
The steps and any description are KEGG's general ones. This genome's genes are matched to them by orthology.

Reaction sequence 1
1. Acetyl-[acyl-carrier protein] + Malonyl-[acyl-carrier protein] => Acetoacetyl-[acp]. Acetyl-[acyl-carrier protein] + Malonyl-[acyl-carrier protein] <=> Acetoacetyl-[acp] + CO2 + Acyl-carrier protein (R04355, EC 2.3.1.179). Catalysed by 3-oxoacyl-[acyl-carrier-protein] synthase II: fabF (P9515_17971).
2. Acetoacetyl-[acp] <=> (3R)-3-Hydroxybutanoyl-[acyl-carrier protein]. (3R)-3-Hydroxybutanoyl-[acyl-carrier protein] + NADP+ <=> Acetoacetyl-[acp] + NADPH + H+ (R04533, EC 1.1.1.100). Catalysed by 3-oxoacyl-[acyl-carrier protein] reductase: P9515_04211, P9515_05161.
3. (3R)-3-Hydroxybutanoyl-[acyl-carrier protein] <=> But-2-enoyl-[acyl-carrier protein]. (3R)-3-Hydroxybutanoyl-[acyl-carrier protein] <=> But-2-enoyl-[acyl-carrier protein] + H2O (R04428, EC 4.2.1.59). Catalysed by 3-hydroxyacyl-[acyl-carrier-protein] dehydratase: fabZ (P9515_14971).
4. But-2-enoyl-[acyl-carrier protein] <=> Butyryl-[acp]. Butyryl-[acp] + NAD+ <=> But-2-enoyl-[acyl-carrier protein] + NADH + H+ (R04429, EC 1.3.1.9). Catalysed by enoyl-[acyl-carrier protein] reductase I: fabI (P9515_03151). Alternatively: Butyryl-[acp] + NADP+ <=> But-2-enoyl-[acyl-carrier protein] + NADPH + H+ (R04430, EC 1.3.1.10). Catalysed by enoyl-[acyl-carrier protein] reductase I: fabI.
5. Butyryl-[acp] + Malonyl-[acyl-carrier protein] => 3-Oxohexanoyl-[acp]. Butyryl-[acp] + Malonyl-[acyl-carrier protein] <=> 3-Oxohexanoyl-[acp] + CO2 + Acyl-carrier protein (R04952, EC 2.3.1.179). Catalysed by 3-oxoacyl-[acyl-carrier-protein] synthase II: fabF.
6. 3-Oxohexanoyl-[acp] <=> (3R)-3-Hydroxyhexanoyl-[acyl-carrier protein]. (3R)-3-Hydroxyhexanoyl-[acyl-carrier protein] + NADP+ <=> 3-Oxohexanoyl-[acp] + NADPH + H+ (R04953, EC 1.1.1.100). Catalysed by 3-oxoacyl-[acyl-carrier protein] reductase: P9515_04211, P9515_05161.
7. (3R)-3-Hydroxyhexanoyl-[acyl-carrier protein] <=> trans-Hex-2-enoyl-[acp]. (3R)-3-Hydroxyhexanoyl-[acyl-carrier protein] <=> trans-Hex-2-enoyl-[acp] + H2O (R04954, EC 4.2.1.59). Catalysed by 3-hydroxyacyl-[acyl-carrier-protein] dehydratase: fabZ.
8. trans-Hex-2-enoyl-[acp] <=> Hexanoyl-[acp]. Hexanoyl-[acp] + NAD+ <=> trans-Hex-2-enoyl-[acp] + NADH + H+ (R04955, EC 1.3.1.9). Catalysed by enoyl-[acyl-carrier protein] reductase I: fabI. Alternatively: Hexanoyl-[acp] + NADP+ <=> trans-Hex-2-enoyl-[acp] + NADPH + H+ (R04956, EC 1.3.1.10). Catalysed by enoyl-[acyl-carrier protein] reductase I: fabI.
9. Hexanoyl-[acp] + Malonyl-[acyl-carrier protein] => 3-Oxooctanoyl-[acp]. Hexanoyl-[acp] + Malonyl-[acyl-carrier protein] <=> 3-Oxooctanoyl-[acp] + CO2 + Acyl-carrier protein (R04957, EC 2.3.1.179). Catalysed by 3-oxoacyl-[acyl-carrier-protein] synthase II: fabF.
10. 3-Oxooctanoyl-[acp] <=> (3R)-3-Hydroxyoctanoyl-[acyl-carrier protein]. (3R)-3-Hydroxyoctanoyl-[acyl-carrier protein] + NADP+ <=> 3-Oxooctanoyl-[acp] + NADPH + H+ (R04536, EC 1.1.1.100). Catalysed by 3-oxoacyl-[acyl-carrier protein] reductase: P9515_04211, P9515_05161.
11. (3R)-3-Hydroxyoctanoyl-[acyl-carrier protein] <=> trans-Oct-2-enoyl-[acp]. (3R)-3-Hydroxyoctanoyl-[acyl-carrier protein] <=> trans-Oct-2-enoyl-[acp] + H2O (R04537, EC 4.2.1.59). Catalysed by 3-hydroxyacyl-[acyl-carrier-protein] dehydratase: fabZ.
12. trans-Oct-2-enoyl-[acp] <=> Octanoyl-[acp]. Octanoyl-[acp] + NAD+ <=> trans-Oct-2-enoyl-[acp] + NADH + H+ (R04958, EC 1.3.1.9). Catalysed by enoyl-[acyl-carrier protein] reductase I: fabI. Alternatively: Octanoyl-[acp] + NADP+ <=> trans-Oct-2-enoyl-[acp] + NADPH + H+ (R04959, EC 1.3.1.10). Catalysed by enoyl-[acyl-carrier protein] reductase I: fabI.
13. Octanoyl-[acp] + Malonyl-[acyl-carrier protein] => 3-Oxodecanoyl-[acp]. Octanoyl-[acp] + Malonyl-[acyl-carrier protein] <=> 3-Oxodecanoyl-[acp] + CO2 + Acyl-carrier protein (R04960, EC 2.3.1.179). Catalysed by 3-oxoacyl-[acyl-carrier-protein] synthase II: fabF.
14. 3-Oxodecanoyl-[acp] <=> (3R)-3-Hydroxydecanoyl-[acyl-carrier protein]. (3R)-3-Hydroxydecanoyl-[acyl-carrier protein] + NADP+ <=> 3-Oxodecanoyl-[acp] + NADPH (R04534, EC 1.1.1.100). Catalysed by 3-oxoacyl-[acyl-carrier protein] reductase: P9515_04211, P9515_05161.
15. (3R)-3-Hydroxydecanoyl-[acyl-carrier protein] <=> trans-Dec-2-enoyl-[acp]. (3R)-3-Hydroxydecanoyl-[acyl-carrier protein] <=> trans-Dec-2-enoyl-[acp] + H2O (R04535, EC 4.2.1.59). Catalysed by 3-hydroxyacyl-[acyl-carrier-protein] dehydratase: fabZ.
16. trans-Dec-2-enoyl-[acp] <=> Decanoyl-[acp]. Decanoyl-[acp] + NAD+ <=> trans-Dec-2-enoyl-[acp] + NADH + H+ (R04961, EC 1.3.1.9). Catalysed by enoyl-[acyl-carrier protein] reductase I: fabI. Alternatively: Decanoyl-[acp] + NADP+ <=> trans-Dec-2-enoyl-[acp] + NADPH + H+ (R04962, EC 1.3.1.10). Catalysed by enoyl-[acyl-carrier protein] reductase I: fabI.
17. Decanoyl-[acp] + Malonyl-[acyl-carrier protein] => 3-Oxododecanoyl-[acp]. Decanoyl-[acp] + Malonyl-[acyl-carrier protein] <=> 3-Oxododecanoyl-[acp] + CO2 + Acyl-carrier protein (R04963, EC 2.3.1.179). Catalysed by 3-oxoacyl-[acyl-carrier-protein] synthase II: fabF.
18. 3-Oxododecanoyl-[acp] <=> (3R)-3-Hydroxydodecanoyl-[acyl-carrier protein]. (3R)-3-Hydroxydodecanoyl-[acyl-carrier protein] + NADP+ <=> 3-Oxododecanoyl-[acp] + NADPH + H+ (R04964, EC 1.1.1.100). Catalysed by 3-oxoacyl-[acyl-carrier protein] reductase: P9515_04211, P9515_05161.
19. (3R)-3-Hydroxydodecanoyl-[acyl-carrier protein] <=> trans-Dodec-2-enoyl-[acp]. (3R)-3-Hydroxydodecanoyl-[acyl-carrier protein] <=> trans-Dodec-2-enoyl-[acp] + H2O (R04965, EC 4.2.1.59). Catalysed by 3-hydroxyacyl-[acyl-carrier-protein] dehydratase: fabZ.
20. trans-Dodec-2-enoyl-[acp] <=> Dodecanoyl-[acyl-carrier protein]. Dodecanoyl-[acyl-carrier protein] + NAD+ <=> trans-Dodec-2-enoyl-[acp] + NADH + H+ (R04724, EC 1.3.1.9). Catalysed by enoyl-[acyl-carrier protein] reductase I: fabI. Alternatively: Dodecanoyl-[acyl-carrier protein] + NADP+ <=> trans-Dodec-2-enoyl-[acp] + NADPH + H+ (R04725, EC 1.3.1.10). Catalysed by enoyl-[acyl-carrier protein] reductase I: fabI.
21. Dodecanoyl-[acyl-carrier protein] + Malonyl-[acyl-carrier protein] => 3-Oxotetradecanoyl-[acp]. Dodecanoyl-[acyl-carrier protein] + Malonyl-[acyl-carrier protein] <=> 3-Oxotetradecanoyl-[acp] + CO2 + Acyl-carrier protein (R04726, EC 2.3.1.179). Catalysed by 3-oxoacyl-[acyl-carrier-protein] synthase II: fabF.
22. 3-Oxotetradecanoyl-[acp] <=> (3R)-3-Hydroxytetradecanoyl-[acyl-carrier protein]. (3R)-3-Hydroxytetradecanoyl-[acyl-carrier protein] + NADP+ <=> 3-Oxotetradecanoyl-[acp] + NADPH + H+ (R04566, EC 1.1.1.100). Catalysed by 3-oxoacyl-[acyl-carrier protein] reductase: P9515_04211, P9515_05161.
23. (3R)-3-Hydroxytetradecanoyl-[acyl-carrier protein] <=> trans-Tetradec-2-enoyl-[acp]. (3R)-3-Hydroxytetradecanoyl-[acyl-carrier protein] <=> trans-Tetradec-2-enoyl-[acp] + H2O (R04568, EC 4.2.1.59). Catalysed by 3-hydroxyacyl-[acyl-carrier-protein] dehydratase: fabZ.
24. trans-Tetradec-2-enoyl-[acp] <=> Tetradecanoyl-[acp]. Tetradecanoyl-[acp] + NAD+ <=> trans-Tetradec-2-enoyl-[acp] + NADH + H+ (R04966, EC 1.3.1.9). Catalysed by enoyl-[acyl-carrier protein] reductase I: fabI. Alternatively: Tetradecanoyl-[acp] + NADP+ <=> trans-Tetradec-2-enoyl-[acp] + NADPH + H+ (R04967, EC 1.3.1.10). Catalysed by enoyl-[acyl-carrier protein] reductase I: fabI.
25. Tetradecanoyl-[acp] + Malonyl-[acyl-carrier protein] => 3-Oxohexadecanoyl-[acp]. Tetradecanoyl-[acp] + Malonyl-[acyl-carrier protein] <=> 3-Oxohexadecanoyl-[acp] + CO2 + Acyl-carrier protein (R04968, EC 2.3.1.179). Catalysed by 3-oxoacyl-[acyl-carrier-protein] synthase II: fabF.
26. 3-Oxohexadecanoyl-[acp] <=> (3R)-3-Hydroxypalmitoyl-[acyl-carrier protein]. (3R)-3-Hydroxypalmitoyl-[acyl-carrier protein] + NADP+ <=> 3-Oxohexadecanoyl-[acp] + NADPH + H+ (R04543, EC 1.1.1.100). Catalysed by 3-oxoacyl-[acyl-carrier protein] reductase: P9515_04211, P9515_05161.
27. (3R)-3-Hydroxypalmitoyl-[acyl-carrier protein] <=> trans-Hexadec-2-enoyl-[acp]. (3R)-3-Hydroxypalmitoyl-[acyl-carrier protein] <=> trans-Hexadec-2-enoyl-[acp] + H2O (R04544, EC 4.2.1.59). Catalysed by 3-hydroxyacyl-[acyl-carrier-protein] dehydratase: fabZ.
28. trans-Hexadec-2-enoyl-[acp] <=> Hexadecanoyl-[acp]. Hexadecanoyl-[acp] + NAD+ <=> trans-Hexadec-2-enoyl-[acp] + NADH + H+ (R04969, EC 1.3.1.9). Catalysed by enoyl-[acyl-carrier protein] reductase I: fabI. Alternatively: Hexadecanoyl-[acp] + NADP+ <=> trans-Hexadec-2-enoyl-[acp] + NADPH + H+ (R04970, EC 1.3.1.10). Catalysed by enoyl-[acyl-carrier protein] reductase I: fabI.

Reaction sequence 2 (genes listed for only part of it)
1. Acetyl-CoA <=> Malonyl-CoA. ATP + Acetyl-CoA + HCO3- <=> ADP + Orthophosphate + Malonyl-CoA (R00742, EC 6.4.1.2). Catalysed by acetyl-CoA carboxylase, biotin carboxylase subunit: accC (P9515_00691); acetyl-CoA carboxylase carboxyl transferase subunit alpha: accA (P9515_05981); acetyl-CoA carboxylase carboxyl transferase subunit beta: accD (P9515_07971); acetyl-CoA carboxylase biotin carboxyl carrier protein: accB (P9515_00261).
2. Malonyl-CoA => Malonyl-[acyl-carrier protein]. Malonyl-CoA + Acyl-carrier protein <=> CoA + Malonyl-[acyl-carrier protein] (R01626, EC 2.3.1.39). Catalysed by [acyl-carrier-protein] S-malonyltransferase: fabD (P9515_01651).
3. From the substrate of step 1: Acetyl-CoA => Acetyl-[acyl-carrier protein]. Reaction R01624. No gene is listed for this step.
4. Acetyl-[acyl-carrier protein] + Malonyl-[acyl-carrier protein] => Acetoacetyl-[acp]. Reaction R04355 (fabF), as in step 1 of reaction sequence 1.
Alternative to steps 3-4: Acetyl-CoA + Malonyl-[acyl-carrier protein] => Acetoacetyl-[acp]. Acetyl-CoA + Malonyl-[acyl-carrier protein] <=> Acetoacetyl-[acp] + CoA + CO2 (R10707, EC 2.3.1.180). Catalysed by 3-oxoacyl-[acyl-carrier-protein] synthase III: fabH (P9515_01641).

Further reactions
Hexadecanoic acid => Palmitoyl-CoA. ATP + Hexadecanoic acid + CoA <=> AMP + Palmitoyl-CoA + Diphosphate (R01280, EC 6.2.1.3). Catalysed by long-chain-fatty-acid---CoA ligase: fadD (P9515_04641).
Acyl-[acyl-carrier protein] + Malonyl-[acyl-carrier protein] => 3-Oxoacyl-[acyl-carrier protein]. Acyl-[acyl-carrier protein] + Malonyl-[acyl-carrier protein] <=> 3-Oxoacyl-[acyl-carrier protein] + CO2 + Acyl-carrier protein (R02768, EC 2.3.1.179). Catalysed by 3-oxoacyl-[acyl-carrier-protein] synthase II: fabF.
3-Oxoacyl-[acyl-carrier protein] <=> (3R)-3-Hydroxyacyl-[acyl-carrier protein]. (3R)-3-Hydroxyacyl-[acyl-carrier protein] + NADP+ <=> 3-Oxoacyl-[acyl-carrier protein] + NADPH + H+ (R02767, EC 1.1.1.100). Catalysed by 3-oxoacyl-[acyl-carrier protein] reductase: P9515_04211, P9515_05161.
(3R)-3-Hydroxyacyl-[acyl-carrier protein] <=> trans-2,3-Dehydroacyl-[acyl-carrier protein]. (3R)-3-Hydroxyacyl-[acyl-carrier protein] <=> trans-2,3-Dehydroacyl-[acyl-carrier protein] + H2O (R10208, EC 4.2.1.59). Catalysed by 3-hydroxyacyl-[acyl-carrier-protein] dehydratase: fabZ.
trans-2,3-Dehydroacyl-[acyl-carrier protein] <=> Acyl-[acyl-carrier protein]. Acyl-[acyl-carrier protein] + NAD+ <=> trans-2,3-Dehydroacyl-[acyl-carrier protein] + NADH + H+ (R01403, EC 1.3.1.9). Catalysed by enoyl-[acyl-carrier protein] reductase I: fabI.
trans-2,3-Dehydroacyl-[acyl-carrier protein] <=> Acyl-[acyl-carrier protein]. Acyl-[acyl-carrier protein] + NADP+ <=> trans-2,3-Dehydroacyl-[acyl-carrier protein] + NADPH + H+ (R01404, EC 1.3.1.10). Catalysed by enoyl-[acyl-carrier protein] reductase I: fabI.
Hexadecanoyl-[acp] + Malonyl-[acyl-carrier protein] => 3-Oxostearoyl-[acp]. Hexadecanoyl-[acp] + Malonyl-[acyl-carrier protein] <=> 3-Oxostearoyl-[acp] + Acyl-carrier protein + CO2 (R07762, EC 2.3.1.179). Catalysed by 3-oxoacyl-[acyl-carrier-protein] synthase II: fabF.
3-Oxostearoyl-[acp] <=> (3R)-3-Hydroxyoctadecanoyl-[acyl-carrier protein]. 3-Oxostearoyl-[acp] + NADPH + H+ <=> (3R)-3-Hydroxyoctadecanoyl-[acyl-carrier protein] + NADP+ (R07763, EC 1.1.1.100). Catalysed by 3-oxoacyl-[acyl-carrier protein] reductase: P9515_04211, P9515_05161.
(3R)-3-Hydroxyoctadecanoyl-[acyl-carrier protein] <=> (2E)-Octadecenoyl-[acp]. (3R)-3-Hydroxyoctadecanoyl-[acyl-carrier protein] <=> (2E)-Octadecenoyl-[acp] + H2O (R07764, EC 2.3.1.-, 4.2.1.-). Catalysed by 3-hydroxyacyl-[acyl-carrier-protein] dehydratase: fabZ.
(2E)-Octadecenoyl-[acp] <=> Octadecanoyl-[acyl-carrier protein]. (2E)-Octadecenoyl-[acp] + NADH + H+ <=> Octadecanoyl-[acyl-carrier protein] + NAD+ (R07765, EC 1.3.1.9). Catalysed by enoyl-[acyl-carrier protein] reductase I: fabI.
Long-chain fatty acid => Long-chain acyl-CoA. ATP + Long-chain fatty acid + CoA <=> AMP + Diphosphate + Long-chain acyl-CoA (R00390, EC 6.2.1.3). Catalysed by long-chain-fatty-acid---CoA ligase: fadD.

Other genes on the map
acpP (P9515_17961): acyl carrier protein (ACP) [K02078]

Name of this pathway: Fatty acid biosynthesis - Prochlorococcus marinus MIT 9515
KEGG pathway pmc00061
Class: Metabolism > Lipid metabolism

Modules complete in this genome
beta-Oxidation, acyl-CoA synthesis (M00086)
Fatty acid biosynthesis, initiation (M00082)
Fatty acid biosynthesis, elongation (M00083)
